One subsystem of Shigella_0 (cgj-tang/MAMBO_MCMC_run), a genome-scale metabolic model of Shigella flexneri 2002017: 17 reactions and 29 genes.
The model file names no subsystems; reactions are grouped by the subsystem or pathway that their identifiers have in BiGG, VMH, KEGG or MetaCyc, so a group may be only a fragment of its pathway.

- H2O + NAD + L-Lactaldehyde ⇌ NADH + 2 H+ + L-Lactate in the cytosol_0. (S)-lactaldehyde:NAD+ oxidoreductase (EC 1.2.1.-, 1.2.1.21, 1.2.1.22), encoded by (fig|591020.3.peg.4248) or (fig|591020.3.peg.2164).
- 2 Cytochrome c3+ + L-Lactate ⇌ Pyruvate + 2 H+ + 2 Cytochrome c2+ in the cytosol_0. (S)-Lactate:ferricytochrome-c 2-oxidoreductase (EC 1.1.2.3), encoded by fig|591020.3.peg.4267.
- 2 Cytochrome c3+ + D-Lactate ⇌ Pyruvate + 2 H+ + 2 Cytochrome c2+ in the cytosol_0. Lactate ferricytochrome c 2 oxidoreductase (EC 1.1.2.4), encoded by (fig|591020.3.peg.2184) or (fig|591020.3.peg.2657).
- H2O + ATP + Pyruvate → Phosphate + AMP + Phosphoenolpyruvate + 3 H+ in the cytosol_0. ATP:pyruvate,water phosphotransferase (EC 2.7.9.2), encoded by fig|591020.3.peg.1851.
- Phosphate + Oxaloacetate + H+ ⇌ H2O + CO2 + Phosphoenolpyruvate in the cytosol_0. phosphate oxaloacetate carboxy lyase adding phosphatephosphoenolpyruvate forming (EC 4.1.1.31), encoded by fig|591020.3.peg.4716.
- NAD + D-Lactate ⇌ NADH + Pyruvate + H+ in the cytosol_0. Lactate NAD oxidoreductase (EC 1.1.1.28), encoded by ((fig|591020.3.peg.2184) or (fig|591020.3.peg.2657)) or ((fig|591020.3.peg.2657) or (fig|591020.3.peg.2184)).
- Acetyl-CoA + Formate ⇌ CoA + Pyruvate in the cytosol_0. Acetyl-CoA:formate C-acetyltransferase (EC 2.3.1.54), encoded by ((fig|591020.3.peg.4711) or (fig|591020.3.peg.3726) or (fig|591020.3.peg.1039) or (fig|591020.3.peg.901)) or ((fig|591020.3.peg.1038) or (fig|591020.3.peg.4712) or (fig|591020.3.peg.902)).
- L-Lactate ⇌ Formate + Acetaldehyde in the cytosol_0. S lactate acetaldehyde lyase formate forming (EC 4.1.2.36), encoded by fig|591020.3.peg.5167.
- H2O + (R)-S-Lactoylglutathione → GSH + H+ + D-Lactate in the cytosol_0. S Lactoylglutathione hydrolase (EC 3.1.2.6), encoded by fig|591020.3.peg.218.
- (R)-S-Lactoylglutathione ⇌ GSH + 2-Oxopropanal in the cytosol_0. S Lactoylglutathione methylglyoxal lyase isomerizing (EC 4.4.1.5), encoded by fig|591020.3.peg.2023.
- H2O + Acetyl-CoA + Glyoxalate → CoA + H+ + L-Malate in the cytosol_0. acetyl CoA glyoxylate C acetyltransferase thioester hydrolysing carboxymethyl forming (EC 2.3.3.9, 4.1.3.2), encoded by ((fig|591020.3.peg.4771) or (fig|591020.3.peg.4770)) or (fig|591020.3.peg.3567).
- FAD + H+ + L-Malate ⇌ Oxaloacetate + FADH2 in the cytosol_0. (S)-Malate:(acceptor) oxidoreductase (EC 1.1.5.4), encoded by (fig|591020.3.peg.2747) or (fig|591020.3.peg.2746) or (fig|591020.3.peg.2748).
- PPi + Oxaloacetate → Phosphate + CO2 + Phosphoenolpyruvate in the cytosol_0. diphosphate oxaloacetate carboxy lyase transphosphorylatingphosphoenolpyruvate forming (EC 4.1.1.38), encoded by fig|591020.3.peg.3441.
- NAD + L-Malate → NADH + CO2 + Pyruvate in the cytosol_0. S malate NAD oxidoreductase decarboxylating (EC 1.1.1.38, 1.1.1.39), encoded by (fig|591020.3.peg.2106) or (fig|591020.3.peg.2105).
- NADP + L-Malate → NADPH + CO2 + Pyruvate in the cytosol_0. (S)-Malate:NADP+ oxidoreductase(oxaloacetate-decarboxylating) (EC 1.1.1.40), encoded by fig|591020.3.peg.2992.
- PPi + Acetate ⇌ Phosphate + Acetylphosphate in the cytosol_0. diphosphate acetate phosphotransferase (EC 2.7.2.12), encoded by fig|591020.3.peg.527.
- H2O + Acetylphosphate → Phosphate + Acetate + H+ in the cytosol_0. Acetyl phosphate phosphohydrolase (EC 3.6.1.7), encoded by fig|591020.3.peg.1125.

Genes: fig|591020.3.peg.2747, fig|591020.3.peg.2746, fig|591020.3.peg.2748, fig|591020.3.peg.2184, fig|591020.3.peg.2657, fig|591020.3.peg.1851, fig|591020.3.peg.4716, fig|591020.3.peg.3441, fig|591020.3.peg.4267, fig|591020.3.peg.4248, fig|591020.3.peg.2164, fig|591020.3.peg.2106, fig|591020.3.peg.2105, fig|591020.3.peg.527, fig|591020.3.peg.1125, fig|591020.3.peg.2992, fig|591020.3.peg.5167, fig|591020.3.peg.218, fig|591020.3.peg.4711, fig|591020.3.peg.3726, fig|591020.3.peg.1039, fig|591020.3.peg.901, fig|591020.3.peg.1038, fig|591020.3.peg.4712, fig|591020.3.peg.902, fig|591020.3.peg.4771, fig|591020.3.peg.4770, fig|591020.3.peg.3567, fig|591020.3.peg.2023

Subsystem: Pyruvate metabolism